Roseibium_suaedae (AuReMe/HoloInteract): superpathway of nicotine biosynthesis
Organism: Roseibium suaedae
3 reactions and 4 genes.

1. L-aspartate oxidase (L-ASPARTATE-OXID-RXN)
   L-aspartate + dioxygen -> H+ + 2-iminosuccinate + hydrogen peroxide  (cytosol)
   Genes: BUA94_RS03565

2. quinolinate synthase NadA (QUINOLINATE-SYNTHA-RXN)
   2-iminosuccinate + glycerone phosphate -> quinolinate + 2 H2O + phosphate  (cytosol)
   Genes: BUA94_RS03560

3. nicotinate-nucleotide diphosphorylase (carboxylating) (QUINOPRIBOTRANS-RXN)
   5-phospho-α-D-ribose 1-diphosphate + quinolinate + 2 H+ -> β-nicotinate D-ribonucleotide + diphosphate + CO2  (cytosol)
   Genes: (BUA94_RS20925) or (BUA94_RS03570)